AGORA2 Streptococcus agalactiae FSL S3 654: Ascorbate and aldarate metabolism
Organism: Streptococcus agalactiae FSL S3 654
3 reactions and 5 genes.

1. L-ascorbate 6-phosphate lactonase (ASCBPL), EC 3.1.1.-
   L-ascorbate-6-phosphate + H2O -> 3-keto-L-gulonate-6-phosphate + H+  (cytosol)
   Genes: SAG0009_RS0102815
   MetaNetX MNXR68413

2. galactarate dehydratase (GALCTD), EC 4.2.1.42
   D-Galactarate -> 5-Dehydro-4-deoxy-D-glucarate + H2O  (cytosol)
   Genes: WP_000134275.1 or SAG0009_RS0107495 or SAG0009_RS0110890
   MetaNetX MNXR2498

3. L-Gulono-1,4-lactone lactonohydrolase (LGCN14LACH)
   L-gulono-1,4-lactone + H2O <-> L-gulonate + H+  (cytosol)
   Genes: WP_000240199.1